One subsystem of AGORA2 uncultured Clostridium sp ERR1022438, a genome-scale metabolic model of uncultured Clostridium sp ERR1022438, version 2.01: 9 reactions and 14 genes.

1. D-Fructose 1-Phosphate D-Glyceraldehyde-3-Phosphate-Lyase, EC 4.1.2.13
   D-Fructose 1-phosphate ⇌ Dihydroxyacetone phosphate + D-Glyceraldehyde  (cytosol)
   Genes: uncultured_Clostridium_sp_ERR1022438.RAST.CDS.2527 or uncultured_Clostridium_sp_ERR1022438.RAST.CDS.3820 or uncultured_Clostridium_sp_ERR1022438.RAST.CDS.3780

2. Rhamnulose-1-phosphate aldolase, EC 4.1.2.19
   L-Rhamnulose 1-phosphate ⇌ Dihydroxyacetone phosphate + (S)-lactaldehyde  (cytosol)
   Genes: uncultured_Clostridium_sp_ERR1022438.RAST.CDS.1125

3. L-fucose isomerase, EC 5.3.1.25
   L-fucose ⇌ L-fuculose  (cytosol)
   Genes: uncultured_Clostridium_sp_ERR1022438.RAST.CDS.5860

4. L-fuculokinase, EC 2.7.1.51
   ATP + L-fuculose → ADP + L-Fuculose 1-phosphate + proton  (cytosol)
   Genes: uncultured_Clostridium_sp_ERR1022438.RAST.CDS.3521

5. Hexokinase (D-Fructose:ATP), EC 2.7.1.1, 2.7.1.4
   ATP + D-Fructose → ADP + D-Fructose 6-phosphate + proton  (cytosol)
   Genes: uncultured_Clostridium_sp_ERR1022438.RAST.CDS.3196

6. Mannose-6-Phosphate Isomerase, EC 5.3.1.8
   D-Mannose 6-phosphate ⇌ D-Fructose 6-phosphate  (cytosol)
   Genes: uncultured_Clostridium_sp_ERR1022438.RAST.CDS.5989

7. Alpha-galactosidase (EC 3.2.1.22)
   Water + mannotriose (beta-1,4) ⇌ D-Galactose + Melibiose  (cytosol)
   Genes: uncultured_Clostridium_sp_ERR1022438.RAST.CDS.4483 or uncultured_Clostridium_sp_ERR1022438.RAST.CDS.5575 or uncultured_Clostridium_sp_ERR1022438.RAST.CDS.3611

8. Phosphomannomutase, EC 5.4.2.8
   D-Mannose 1-phosphate ⇌ D-Mannose 6-phosphate  (cytosol)
   Genes: uncultured_Clostridium_sp_ERR1022438.RAST.CDS.5737 or uncultured_Clostridium_sp_ERR1022438.RAST.CDS.3697

9. L-rhamnose isomerase, EC 5.3.1.14
   L-Rhamnose ⇌ L-Rhamnulose  (cytosol)
   Genes: uncultured_Clostridium_sp_ERR1022438.RAST.CDS.4553

Genes: uncultured_Clostridium_sp_ERR1022438.RAST.CDS.2527, uncultured_Clostridium_sp_ERR1022438.RAST.CDS.3820, uncultured_Clostridium_sp_ERR1022438.RAST.CDS.3780, uncultured_Clostridium_sp_ERR1022438.RAST.CDS.5860, uncultured_Clostridium_sp_ERR1022438.RAST.CDS.3521, uncultured_Clostridium_sp_ERR1022438.RAST.CDS.3196, uncultured_Clostridium_sp_ERR1022438.RAST.CDS.5989, uncultured_Clostridium_sp_ERR1022438.RAST.CDS.4483, uncultured_Clostridium_sp_ERR1022438.RAST.CDS.5575, uncultured_Clostridium_sp_ERR1022438.RAST.CDS.3611, uncultured_Clostridium_sp_ERR1022438.RAST.CDS.5737, uncultured_Clostridium_sp_ERR1022438.RAST.CDS.3697, uncultured_Clostridium_sp_ERR1022438.RAST.CDS.4553, uncultured_Clostridium_sp_ERR1022438.RAST.CDS.1125

Subsystem: Fructose and mannose metabolism